626937.26 (emmamglass/ProbioticsAndWomensHealth): Pantothenate and CoA biosynthesis
Organism: Christensenella minuta
12 reactions and 10 genes.
The model file names no subsystems; reactions are grouped by the subsystem or pathway that their identifiers have in BiGG, VMH, KEGG or MetaCyc, so a group may be only a fragment of its pathway.
The model names genes by KEGG entries, such as cmiu:B1H56_07745. These are probably homologs, not this organism's own genes.

reaction | equation | compartment | EC | gene rule | PMID
ATP:pantothenate 4'-phosphotransferase | Pantetheine + ATP <-> Phosphopantetheine + ADP + H+ | cytosol | 2.7.1.33, 2.7.1.34 | cmiu:B1H56_07745 | -
Pantetheine-Phosphate Adenylyltransferase | ATP + Phosphopantetheine -> PPi + Dephospho-CoA | cytosol | 2.7.7.3 | cmiu:B1H56_03325 | -
Dephospho-Coa Kinase | Dephospho-CoA + ATP -> ADP + CoA + H+ | cytosol | 2.7.1.24 | cmiu:B1H56_05345 | -
ATP:pantothenate 4'-phosphotransferase | N-Pantothenoylcysteine + ATP <-> ADP + H+ + (R)-4'-Phosphopantothenoyl-L-cysteine | cytosol | 2.7.1.33 | cmiu:B1H56_07745 | -
N-[(R)-4'-Phosphopantothenoyl]-L-cysteine carboxy-lyase | (R)-4'-Phosphopantothenoyl-L-cysteine + H+ -> Phosphopantetheine + CO2 | cytosol | 4.1.1.36 | cmiu:B1H56_04240 | -
Acetolactate Synthase | 2 Pyruvate + H+ -> CO2 + ALCTT | cytosol | 2.2.1.6 | cmiu:B1H56_08535 or cmiu:B1H56_01000 or cmiu:B1H56_08530 | -
2,3-Dihydroxy-3-Methylbutanoate:Nadp+ Oxidoreductase (Isomerizing) | ALCTT + NADPH + H+ <-> 2,3-Dihydroxy-isovalerate + NADP | cytosol | 1.1.1.86 | cmiu:B1H56_08525 | -
2,3-Dihydroxy-3-methylbutanoate hydro-lyase | 2,3-Dihydroxy-isovalerate -> H2O + 3-Methyl-2-oxobutanoate | cytosol | 4.2.1.9 | cmiu:B1H56_08520 | -
CoA:apo-[acyl-carrier-protein] pantetheinephosphotransferase | apo-ACP + CoA <-> Adenosine 3-5-bisphosphate + ACP | cytosol | 2.7.8.-, 2.7.8.7 | cmiu:B1H56_05305 | -
ATP:pantothenate 4-phosphotransferase | PAN [extracellular] + H2O [cytosol] + ATP [cytosol] -> ADP [cytosol] + Phosphate [cytosol] + H+ [cytosol] + PAN [cytosol] | several | - | - | -
ATP:pantothenate 4'-phosphotransferase | PAN + ATP <-> ADP + H+ + 4-phosphopantothenate | cytosol | 2.7.1.33 | cmiu:B1H56_07745 | -
(R)-4'-Phosphopantothenate:L-Cysteine Ligase | 4-phosphopantothenate + CTP + L-Cysteine -> PPi + CMP + 2 H+ + (R)-4'-Phosphopantothenoyl-L-cysteine | cytosol | 6.3.2.5 | cmiu:B1H56_04240 | -

Genes: cmiu:B1H56_05345, cmiu:B1H56_08525, cmiu:B1H56_04240, cmiu:B1H56_07745, cmiu:B1H56_08535, cmiu:B1H56_01000, cmiu:B1H56_08530, cmiu:B1H56_03325, cmiu:B1H56_08520, cmiu:B1H56_05305